Geraniol degradation in Lentilactobacillus parabuchneri
Subsystem of Lactobacillus parabuchneri strain FAM21823 (Tjmoutinho/Lactobacillus), a genome-scale metabolic model of Lentilactobacillus parabuchneri. It holds 4 reactions and 4 genes.
The model file names no subsystems; reactions are grouped by the subsystem or pathway that their identifiers have in BiGG, VMH, KEGG or MetaCyc, so a group may be only a fragment of its pathway.

reaction | equation | compartment | EC | gene rule | PMID
rxn07875 | H2O + NAD + Geranial <-> NADH + 2 H+ + Geranic acid | cytosol | 1.2.1.-, 1.2.1.86 | 152331_._17_._peg_._1435 | -
rxn07876 | H2O + NAD + (R)-(+)-Citronellal <-> NADH + 2 H+ + Citronellate | cytosol | 1.2.1.- | 152331_._17_._peg_._1435 | -
rxn07885 | H2O + NAD + (S)-(-)-Citronellal <-> NADH + 2 H+ + Citronellate | cytosol | 1.2.1.- | 152331_._17_._peg_._1435 | -
3-hydroxy-5-methylhex-4-enoyl-CoA:NAD+ oxidoreductase | NAD + 3-Hydroxy-5-methylhex-4-enoyl-CoA <-> NADH + H+ + 5-Methyl-3-oxo-4-hexenoyl-CoA | cytosol | 1.1.1.35 | 152331_._17_._peg_._1009 or 152331_._17_._peg_._1120 or 152331_._17_._peg_._1929 | -

Genes: 152331_._17_._peg_._1435, 152331_._17_._peg_._1009, 152331_._17_._peg_._1120, 152331_._17_._peg_._1929